Path2Models BMID000000142719: Biosynthesis of unsaturated fatty acids
Organism: Pleurocapsa sp. PCC 7327
8 reactions and 12 genes.
The model assigns no subsystems; reactions are grouped by the KEGG pathway of their KEGG reaction, so a group may be only a fragment of its pathway. Arrows are two-way because the pipeline did not curate directions.

- H(+) + NADH(2-) + (2E)-Octadecenoyl-[acp] ⇌ Octadecanoyl-[acyl-carrier protein] + NAD(+) in the intracellular. R07765 (EC 1.3.1.93), encoded by Ple7327_2384.
- Oleoyl-[acyl-carrier protein] + 2 H2O + an oxidized electron acceptor ⇌ Octadecanoyl-[acyl-carrier protein] + AH2 + dioxygen in the intracellular. Acyl-[acyl-carrier-protein],hydrogen-donor:oxygen oxidoreductase (EC 1.14.19.2), encoded by Ple7327_0060 or Ple7327_0265 or Ple7327_1440.
- 2 H(+) + 2 ferrocytochrome b5 + stearoyl-CoA(4-) + dioxygen ⇌ 2 ferricytochrome b5 + 2 H2O + oleoyl-CoA(4-) in the intracellular. steroyl-CoA,hydrogen-donor:oxygen oxidoreductase (EC 1.14.19.1), encoded by Ple7327_0060 or Ple7327_0265 or Ple7327_1440.
- H2O + (2E)-Octadecenoyl-[acp] ⇌ 3-Hydroxyoctadecanoyl-[acp] in the intracellular. R07764 (EC 4.2.1.134), encoded by Ple7327_1047.
- H(+) + 3-Oxostearoyl-[acp] + NADPH ⇌ 3-Hydroxyoctadecanoyl-[acp] + NADP(+) in the intracellular. R07763 (EC 1.1.1.100), encoded by Ple7327_0257 or Ple7327_1065 or Ple7327_4651.
- H(+) + 3-oxooctadecanoyl-CoA(4-) + NADPH ⇌ 3-hydroxyoctadecanoyl-CoA(4-) + NADP(+) in the intracellular. R07759 (EC 1.1.1.-, 1.1.1.211, 1.1.1.330), encoded by Ple7327_0257 or Ple7327_1065 or Ple7327_4651.
- CO(2) + 3-Oxostearoyl-[acp] + holo-[acyl-carrier protein] ⇌ carboxyacetyl-[acyl-carrier protein] + palmitoyl-[acyl-carrier protein] in the intracellular. R07762 (EC 2.3.1.179, 2.3.1.199, 2.3.1.41), encoded by Ple7327_1792 or Ple7327_2973.
- H2O + palmitoyl-CoA ⇌ H(+) + palmitate + CoA in the intracellular. Palmitoyl-CoA hydrolase (EC 3.1.2.2, 3.1.2.22), encoded by Ple7327_1436 or Ple7327_3129.

Genes: Ple7327_2384, Ple7327_1047, Ple7327_1792, Ple7327_2973, Ple7327_0257, Ple7327_1065, Ple7327_4651, Ple7327_0060, Ple7327_0265, Ple7327_1440, Ple7327_1436, Ple7327_3129